AGORA2 Bifidobacterium animalis subsp animalis ATCC 25527: genome-scale metabolic model of Bifidobacterium animalis subsp animalis ATCC 25527 (version 2.01)
AGORA2 reconstructs the metabolism of human-associated microbes: drafts from KBase/ModelSEED refined with the DEMETER pipeline (Heinken et al. 2023, PMID 36658342).

The model has 1147 reactions, 1169 metabolites and 794 genes. Metabolites by compartment: cytosol 1047, extracellular space 122.

Subsystems (reactions, genes):
- Glycerophospholipid metabolism: 134, 35
- Exchange/demand reaction: 134, 107
- Transport, extracellular: 126, 78
- Cell wall biosynthesis: 51, 27
- Nucleotide interconversion: 50, 39
- Starch and sucrose metabolism: 26, 18
- Xenobiotics metabolism: 24, 23
- Valine, leucine, and isoleucine metabolism: 22, 15
- Glycolysis/gluconeogenesis: 22, 29
- Arginine and proline metabolism: 19, 26
- Methionine and cysteine metabolism: 19, 25
- Flavonoid, isoflavonoid, and polyphenol metabolism: 19, 19
- Pentose phosphate pathway: 19, 23
- Peptide metabolism: 18, 2
- Citric acid cycle: 17, 9
- Folate metabolism: 17, 17
- Glycine, serine, alanine, and threonine metabolism: 16, 22
- Ubiquinone and other terpenoid-quinone biosynthesis: 15, 2
- Tryptophan metabolism: 13, 14
- Aminosugar metabolism: 13, 10
- Terpenoid backbone biosynthesis: 13, 13
- Fatty acid synthesis: 13, 4
- Pentose and glucuronate interconversions: 12, 21
- Lysine metabolism: 12, 16
- Pyruvate metabolism: 12, 20
- Fructose and mannose metabolism: 12, 22
- Purine synthesis: 12, 13
- Miscellaneous: 12, 18
- Histidine metabolism: 12, 13
- Phenylalanine metabolism: 12, 23
- NAD metabolism: 12, 18
- Propanoate metabolism: 11, 22
- Pyrimidine catabolism: 11, 9
- Galactose metabolism: 11, 16
- CoA synthesis: 9, 6
- Pyrimidine synthesis: 9, 14
- Tyrosine metabolism: 8, 22
- Urea cycle: 8, 11
- Glutamate metabolism: 8, 12
- Vitamin B6 metabolism: 7, 10
- Purine catabolism: 7, 13
- N-glycan degradation: 7, 12
- Vitamin B12 metabolism: 7, 1
- Alanine and aspartate metabolism: 7, 14
- Thiamine metabolism: 7, 6
- Bile acid metabolism: 7, 1
- Plant polysaccharide degradation: 6, 8
- Sulfur metabolism: 6, 9
- Reactions with no subsystem: 6, 9
- Beta-alanine metabolism: 5, 7
- Sphingolipid metabolism: 5, 8
- Vitamin B2 metabolism: 5, 6
- Inositol phosphate metabolism: 5, 3
- Nucleotide salvage pathway: 4, 5
- Biotin metabolism: 4, 4
- Lipopolysaccharide biosynthesis: 4, 5
- Glyoxylate and dicarboxylate metabolism: 4, 6
- Vitamin A metabolism: 4, 8
- Butanoate metabolism: 3, 2
- Methane metabolism: 3, 4
- Fatty acid oxidation: 3, 4
- Glutathione metabolism: 3, 5
- Ascorbate and aldarate metabolism: 3, 4
- Cholesterol metabolism: 3, 1
- Selenoamino acid metabolism: 3, 5
- Unassigned: 3, 2
- Atrazine degradation: 2, 6
- Cyanoamino acid metabolism: 2, 4
- Squalene and cholesterol synthesis: 2, 3
- Nucleotide sugar metabolism: 2, 4
- Bile acid synthesis: 2, 9
- Histone phosphorylation: 2, 4
- Limonene and pinene degradation: 2, 2
- Others: 2, 4
- Aminobenzoate degradation: 1, 2
- Stilbene, coumarine and lignin synthesis: 1, 2
- Benzoate degradation: 1, 3
- Toluene degradation: 1, 1
- Heme synthesis: 1, 1
- Diphthamide synthesis: 1, 1
- Heparan sulfate degradation: 1, 1
- tRNA Charging: 1, 1
- Geraniol degradation: 1, 2
- Tetrahydrobiopterin metabolism: 1, 0
- Glycosphingolipid metabolism: 1, 5
- Primary amine metabolism: 1, 2
- O-glycan degradation: 1, 3
- Oxidative phosphorylation: 1, 3
- Lipoate metabolism: 1, 1
- Taurine and hypotaurine metabolism: 1, 2
- ROS detoxification: 1, 2